One subsystem of Pichia pastoris (Schwebus/DTU_Biobuilders_2021), a genome-scale metabolic model of Komagataella pastoris: 6 reactions and 4 genes.

1. (S)-malate:NAD+ oxidoreductase
   Oxaloacetate_C4H4O5 + NADH_C21H29N7O14P2 + H+_H → (S)-Malate_C4H6O5 + NAD+_C21H28N7O14P2  (peroxisome)
   Genes: PAS_chr4_0815

2. Formate:NAD+ oxidoreductase
   NAD+_C21H28N7O14P2 + Formate_CH2O2 → NADH_C21H29N7O14P2 + H+_H + CO2_CO2  (cytosol)
   Genes: PAS_chr3_0932 or PAS_chr4_0593

3. glycolaldehyde:NAD+ oxidoreductase
   H2O_H2O + NAD+_C21H28N7O14P2 + Glycolaldehyde_C2H4O2 → NADH_C21H29N7O14P2 + H+_H + Glycolate_C2H4O3  (cytosol)

4. Glycolate:oxygen 2-oxidoreductase
   Glycolate_C2H4O3 + Oxygen_O2 → Glyoxylate_C2H2O3 + H2O2_H2O2  (cytosol)

5. isocitrate glyoxylate-lyase (succinate-forming)
   Isocitrate_C6H8O7 → Glyoxylate_C2H2O3 + Succinate_C4H6O4  (peroxisome)
   Genes: PAS_chr1-4_0338

6. isocitrate glyoxylate-lyase (succinate-forming)
   Isocitrate_C6H8O7 → Glyoxylate_C2H2O3 + Succinate_C4H6O4  (cytosol)
   Genes: PAS_chr1-4_0338

Genes: PAS_chr4_0815, PAS_chr3_0932, PAS_chr4_0593, PAS_chr1-4_0338

Subsystem: Glyoxylate and dicarboxylate metabolism